AGORA2 Streptococcus sanguinis SK405: Terpenoid backbone biosynthesis
Organism: Streptococcus sanguinis SK405
6 reactions and 4 genes.

1. geranylgeranyltranstransferase, EC 2.5.1.81
   2-trans,6-trans,10-trans-geranylgeranyl diphosphate(3-) + Isopentenyl diphosphate => all-trans-Pentaprenyl diphosphate + Diphosphate  (cytosol)
   Genes: HMPREF9390_RS04155
   MetaNetX MNXR71442

2. trans-pentaprenyltranstransferase, EC 2.5.1.90
   Isopentenyl diphosphate + all-trans-Pentaprenyl diphosphate => all-trans-Hexaprenyl diphosphate + Diphosphate  (cytosol)
   Genes: HMPREF9390_RS04155
   MetaNetX MNXR74519

3. trans-hexaprenyltranstransferase, EC 2.5.1.30
   all-trans-Hexaprenyl diphosphate + Isopentenyl diphosphate => all-trans-Heptaprenyl diphosphate + Diphosphate  (cytosol)
   Genes: HMPREF9390_RS04155
   MetaNetX MNXR69238

4. all-trans-Heptaprenyltransferase, EC 2.5.1.90
   all-trans-Heptaprenyl diphosphate + Isopentenyl diphosphate => all-trans-Octaprenyl diphosphate + Diphosphate  (cytosol)
   Genes: HMPREF9390_RS04155
   MetaNetX MNXR74518

5. dimethylallyl-diphosphate:leachianone-G 2-dimethylallyltransferase
   Dimethylallyl diphosphate + Leachianone G <=> Diphosphate + Sophoraflavanone G  (cytosol)
   Genes: HMPREF9390_RS08405

6. 2-C-methyl-D-erythritol 4-phosphate cytidylyltransferase, EC 2.7.7.60
   2-C-methyl-D-erythritol 4-phosphate + CTP + H+ => 4-(cytidine 5-diphospho)-2-C-methyl-D-erythritol + Diphosphate  (cytosol)
   Genes: HMPREF9390_RS02480 or ispD
   MetaNetX MNXR69431

Genes: HMPREF9390_RS04155, HMPREF9390_RS08405, HMPREF9390_RS02480, ispD